Model Exported from COBRA Toolbox (gksuraishkumar/SPUM): Fatty acid and Lipid (part 7 of 7)
Organism: an organism or community that the file does not name
1139 reactions and 797 genes.

- H+ + NADPH + 5-Amino-6-(5-phosphoribosylamino)uracil → NADP+ + 5-Amino-6-(5-phosphoribitylamino)uracil in the cytoplasm. 5-amino-6-(5-phosphoribosylamino)uracil reductase (EC 1.1.1.193), encoded by COBRAProtein532 [BMD_1919].
- NAD+ + ATP → H+ + NADP+ + ADP in the cytoplasm. NAD+ kinase (EC 2.7.1.23), encoded by COBRAProtein547 [BMD_4786] or COBRAProtein546 [BMD_0730].
- H+ + ATP + NicotinamideD-ribonucleotide ⇌ NAD+ + Diphosphate in the cytoplasm. ATP:nicotinamide-nucleotide adenylyltransferase (EC 2.7.7.18), encoded by COBRAProtein542 [BMD_2162] or COBRAProtein543 [BMD_4568].
- ATP + Pantetheine → H+ + ADP + Pantetheine4-phosphate in the cytoplasm. pantetheine kinase (EC 2.7.1.33), encoded by COBRAProtein560 [BMD_0090].
- ATP + CO2 + 7,8-Diaminononanoate → 3 H+ + ADP + Orthophosphate + Dethiobiotin in the cytoplasm. dethiobiotin synthetase (EC 6.3.3.3), encoded by COBRAProtein581 [BMD_0829].
- H2O + H+ + GTP → Formamidopyrimidinenucleosidetriphosphate in the cytoplasm. GTP cyclohydrolase I (EC 3.5.4.16), encoded by COBRAProtein585 [BMD_4319] or COBRAProtein584 [BMD_1089].
- H2O + Formamidopyrimidinenucleosidetriphosphate → 2 H+ + Formate + 2,5-Diaminopyrimidinenucleosidetriphosphate in the cytoplasm. GTP cyclohydrolase I (EC 3.5.4.16), encoded by COBRAProtein585 [BMD_4319] or COBRAProtein584 [BMD_1089].
- 2,5-Diaminopyrimidinenucleosidetriphosphate → 2,5-Diamino-6-(5-triphosphoryl-3,4-trihydroxy-2-oxopentyl)-amino-4-oxopyrimidine in the cytoplasm. GTP cyclohydrolase I (EC 3.5.4.16), encoded by COBRAProtein585 [BMD_4319] or COBRAProtein584 [BMD_1089].
- 2,5-Diamino-6-(5-triphosphoryl-3,4-trihydroxy-2-oxopentyl)-amino-4-oxopyrimidine → H2O + 2-Amino-4-hydroxy-6-(erythro-1,2,3-trihydroxypropyl)dihydropteridinetriphosphate in the cytoplasm. GTP cyclohydrolase I (EC 3.5.4.16), encoded by COBRAProtein585 [BMD_4319] or COBRAProtein584 [BMD_1089].
- 2-Amino-4-hydroxy-6-(erythro-1,2,3-trihydroxypropyl)dihydropteridinetriphosphate → Triphosphate + 6-Pyruvoyltetrahydropterin in the cytoplasm. 2-amino-4-hydroxy-6-(erythro-1,2,3-trihydroxypropyl) dihydropteridine triphosphate lyase (EC 4.2.3.12), encoded by COBRAProtein586 [BMD_1256].
- 3 H2O + 2-Amino-4-hydroxy-6-(erythro-1,2,3-trihydroxypropyl)dihydropteridinetriphosphate → 2 H+ + 3 Orthophosphate + 7,8-Dihydroneopterin in the cytoplasm. alkaline phosphatase D (phoD) (EC 3.1.3.1), encoded by COBRAProtein587 [BMD_5082] or COBRAProtein528 [BMD_1205].
- 7,8-Dihydroneopterin → Glycolaldehyde + 2-Amino-4-hydroxy-6-hydroxymethyl-7,8-dihydropteridine in the cytoplasm. dihydroneopterin aldolase (EC 4.1.2.25), encoded by COBRAProtein588 [BMD_0096].
- ATP + 2-Amino-4-hydroxy-6-hydroxymethyl-7,8-dihydropteridine → H+ + AMP + 2-Amino-7,8-dihydro-4-hydroxy-6-(diphosphooxymethyl)pteridine in the cytoplasm. ATP:2-amino-4-hydroxy-6-hydroxymethyl-7,8-dihydropteridine (EC 2.7.6.3), encoded by COBRAProtein589 [BMD_0097].
- NAD+ + H2O + Glycolaldehyde → NADH + 2 H+ + Glycolate in the cytoplasm. glycolaldehyde dehydrogenase (EC 1.2.1.21), no gene assigned.
- O2 + 7,8-Dihydroneopterin → Formate + Glycolaldehyde + 7,8-Dihydroxanthopterin in the cytoplasm. 7,8-dihydroneopterin oxygenase (EC 1.13.11.81), encoded by COBRAProtein588 [BMD_0096].
- 7,8-Dihydroneopterin ⇌ 7,8-Dihydromonapterin in the cytoplasm. 7,8-dihydroneopterin epimerase (EC 5.1.99.8), encoded by COBRAProtein588 [BMD_0096].
- 3 H2O + 2-Amino-4-hydroxy-6-(erythro-1,2,3-trihydroxypropyl)dihydropteridinetriphosphate → 3 Orthophosphate + 7,8-Dihydroneopterin in the cytoplasm. alkaline phosphatase (EC 3.1.3.1), encoded by COBRAProtein529 [BMD_1496] or COBRAProtein528 [BMD_1205] or COBRAProtein587 [BMD_5082].
- H2O + 2-Amino-4-hydroxy-6-(erythro-1,2,3-trihydroxypropyl)dihydropteridinetriphosphate → Acetaldehyde + Triphosphate + 6-Carboxy-5,6,7,8-tetrahydropterin in the cytoplasm. 6-carboxytetrahydropterin synthase (EC 4.1.2.50), encoded by COBRAProtein586 [BMD_1256].
- 6-Carboxy-5,6,7,8-tetrahydropterin → Ammonia + 7-Carboxy-7-carbaguanine in the cytoplasm. 7-carboxy-7-deazaguanine synthase (EC 4.3.99.3), encoded by COBRAProtein1075 [BMD_1257].
- Ammonia + ATP + 7-Carboxy-7-carbaguanine → H2O + ADP + Orthophosphate + 7-Cyano-7-carbaguanine in the cytoplasm. 7-cyano-7-deazaguanine synthase (EC 6.3.4.20), encoded by COBRAProtein1085 [BMD_1255].
- 2 H+ + 2 NADPH + 7-Cyano-7-carbaguanine → 2 NADP+ + 7-Aminomethyl-7-carbaguanine in the cytoplasm. preQ1 synthase (EC 1.7.1.13), encoded by COBRAProtein1058 [BMD_1258].
- uroporphyrinogenI → 4 H+ + 4 CO2 + coproporphyrinogenI in the cytoplasm. uroporphyrinogen decarboxylase (EC 4.1.1.37), encoded by COBRAProtein607 [BMD_0601].
- 3 O2 + 2 ProtoporphyrinogenIX → 6 H2O + 2 Protoporphyrin in the cytoplasm. oxygen-dependent protoporphyrinogen oxidase (EC 1.3.3.4), encoded by COBRAProtein612 [BMD_3961] or COBRAProtein611 [BMD_0603].
- Protoporphyrin + Fe2+ → 2 H+ + Heme in the cytoplasm. ferrochelatase (EC 4.99.1.1), encoded by COBRAProtein615 [BMD_0602].
- ATP + Cob(I)yrinatea,cdiamide → Triphosphate + Adenosylcobyrinatea,cdiamide in the cytoplasm. cob(I)alamin adenosyltransferase (EC 2.5.1.17), encoded by COBRAProtein635 [BMD_2594] or COBRAProtein634 [BMD_1957].
- H+ + ATP + cobinamide → Triphosphate + Adenosylcobinamide in the cytoplasm. cob(I)yrinic acid a,c-diamide adenosyltransferase (EC 2.5.1.17), encoded by COBRAProtein635 [BMD_2594] or COBRAProtein634 [BMD_1957].
- H+ + L-ThreonineO-3-phosphate ⇌ CO2 + D-1-Aminopropan-2-olO-phosphate in the cytoplasm. L-threonine-O-3-phosphate carboxy-lyase (EC 4.1.1.81), encoded by COBRAProtein639 [BMD_1952].
- H2O + alpha-ribazole5-phosphate → Orthophosphate + alpha-Ribazole in the cytoplasm. alpha-ribazole 5-phosphate phosphatase (EC 3.1.3.73), encoded by COBRAProtein641 [BMD_1955]. PMID 9660189, 12195810.
- ATP + pyridoxal → H+ + ADP + Pyridoxalphosphate in the cytoplasm. pyridoxine kinase (EC 2.7.1.35), encoded by COBRAProtein656 [BMD_5201]. PMID 12195810, 12196147.
- ATP + pyridoxamine → H+ + ADP + pyridoxamine5-phosphate in the cytoplasm. pyridoxine kinase (EC 2.7.1.35), encoded by COBRAProtein656 [BMD_5201].
- ATP + pyridoxine → H+ + ADP + pyridoxine5-phosphate in the cytoplasm. pyridoxine kinase (EC 2.7.1.35), encoded by COBRAProtein656 [BMD_5201].
- H2O + ADP-ribose → 2 H+ + AMP + D-Ribose5-phosphate in the cytoplasm. ADPribose diphosphatase (EC 3.6.1.13), encoded by COBRAProtein657 [BMD_4387].
- ATP + GDP → ADP + GTP in the cytoplasm. nucleoside-diphosphate kinase (EC 2.7.4.6), encoded by COBRAProtein677 [BMD_4314].
- ATP + GTP → AMP + Guanosine3-diphosphate5-triphosphate in the cytoplasm. GTP pyrophosphokinase (EC 2.7.6.5), encoded by COBRAProtein687 [BMD_4617] or COBRAProtein686 [BMD_0729].
- ATP + dIDP → ADP + dITP in the cytoplasm. nucleoside-diphosphate kinase (EC 2.7.4.6), encoded by COBRAProtein677 [BMD_4314].
- H2O + dITP → H+ + Diphosphate + 2-Deoxyinosine5-phosphate in the cytoplasm. dITP/XTP pyrophosphatase (EC 3.6.1.66), encoded by COBRAProtein689 [BMD_4689].
- H2O + XTP → H+ + Diphosphate + Xanthosine5-phosphate in the cytoplasm. XTP/dITP diphosphatase (EC 3.6.1.66), encoded by COBRAProtein689 [BMD_4689].
- H2O + 2 H+ + Allantoate → Ammonia + CO2 + Ureidoglycine in the cytoplasm. allantoate deiminase (allC) (EC 3.5.3.9), encoded by COBRAProtein694 [BMD_3036].
- ATP + UDP ⇌ ADP + UTP in the cytoplasm. nucleoside-diphosphate kinase (EC 2.7.4.6), encoded by COBRAProtein677 [BMD_4314].
- Ammonia + ATP + UTP → 2 H+ + ADP + Orthophosphate + CTP in the cytoplasm. CTP synthase (EC 6.3.4.2), encoded by COBRAProtein712 [BMD_5165].
- ATP + CDP → ADP + CTP in the cytoplasm. nucleoside-diphosphate kinase (EC 2.7.4.6), encoded by COBRAProtein677 [BMD_4314].
- ADP + CDP ⇌ ATP + CMP in the cytoplasm. cytidylate kinase (EC 2.7.4.25), encoded by COBRAProtein713 [BMD_4332].
- H2O [cytoplasm] + ATP [cytoplasm] + gly-asp-L_e [extracellular] → H+ [cytoplasm] + ADP [cytoplasm] + Orthophosphate [cytoplasm] + gly-asp-L [cytoplasm]. Dipeptide transport via ABC system (gly-asp), encoded by COBRAProtein724 [BMD_1460] and COBRAProtein723 [BMD_1458] and COBRAProtein722 [BMD_1457].
- H2O [cytoplasm] + ATP [cytoplasm] + ala-L-asp-L_e [extracellular] → H+ [cytoplasm] + ADP [cytoplasm] + Orthophosphate [cytoplasm] + ala-L-asp-L [cytoplasm]. Dipeptide transport via ABC system (ala-asp), encoded by COBRAProtein724 [BMD_1460] and COBRAProtein723 [BMD_1458] and COBRAProtein722 [BMD_1457].
- H2O [cytoplasm] + ATP [cytoplasm] + ala-L-Thr-L_e [extracellular] → H+ [cytoplasm] + ADP [cytoplasm] + Orthophosphate [cytoplasm] + ala-L-Thr-L [cytoplasm]. Dipeptide transport via ABC system (ala-thr), encoded by COBRAProtein724 [BMD_1460] and COBRAProtein723 [BMD_1458] and COBRAProtein722 [BMD_1457].
- H2O [cytoplasm] + ATP [cytoplasm] + gly-pro-L_e [extracellular] → H+ [cytoplasm] + ADP [cytoplasm] + Orthophosphate [cytoplasm] + gly-pro-L [cytoplasm]. Dipeptide transport via ABC system (gly-pro), encoded by COBRAProtein724 [BMD_1460] and COBRAProtein723 [BMD_1458] and COBRAProtein722 [BMD_1457].
- H2O [cytoplasm] + ATP [cytoplasm] + gly-asn-L_e [extracellular] → H+ [cytoplasm] + ADP [cytoplasm] + Orthophosphate [cytoplasm] + gly-asn-L [cytoplasm]. Dipeptide transport via ABC system (gly-asn), encoded by COBRAProtein724 [BMD_1460] and COBRAProtein723 [BMD_1458] and COBRAProtein722 [BMD_1457].
- H2O [cytoplasm] + ATP [cytoplasm] + Gly-Met_e [extracellular] → H+ [cytoplasm] + ADP [cytoplasm] + Orthophosphate [cytoplasm] + Gly-Met [cytoplasm]. Dipeptide transport via ABC system (gly-met), encoded by COBRAProtein724 [BMD_1460] and COBRAProtein723 [BMD_1458] and COBRAProtein722 [BMD_1457].
- H2O [cytoplasm] + ATP [cytoplasm] + met-L-ala-L_e [extracellular] → H+ [cytoplasm] + ADP [cytoplasm] + Orthophosphate [cytoplasm] + met-L-ala-L [cytoplasm]. Dipeptide transport via ABC system (met-ala), encoded by COBRAProtein724 [BMD_1460] and COBRAProtein723 [BMD_1458] and COBRAProtein722 [BMD_1457].
- H2O [cytoplasm] + ATP [cytoplasm] + Ala-Leu_e [extracellular] → H+ [cytoplasm] + ADP [cytoplasm] + Orthophosphate [cytoplasm] + Ala-Leu [cytoplasm]. Dipeptide transport via ABC system (ala-leu), encoded by COBRAProtein724 [BMD_1460] and COBRAProtein723 [BMD_1458] and COBRAProtein722 [BMD_1457].
- H2O [cytoplasm] + ATP [cytoplasm] + Gly-Tyr_e [extracellular] → H+ [cytoplasm] + ADP [cytoplasm] + Orthophosphate [cytoplasm] + Gly-Tyr [cytoplasm]. Dipeptide transport via ABC system (gly-tyr), encoded by COBRAProtein724 [BMD_1460] and COBRAProtein723 [BMD_1458] and COBRAProtein722 [BMD_1457].
- H2O [cytoplasm] + ATP [cytoplasm] + Gly-Cys_e [extracellular] → H+ [cytoplasm] + ADP [cytoplasm] + Orthophosphate [cytoplasm] + Cys-Gly [cytoplasm]. Dipeptide transport via ABC system (gly-cys), encoded by COBRAProtein724 [BMD_1460] and COBRAProtein723 [BMD_1458] and COBRAProtein722 [BMD_1457].
- H2O [cytoplasm] + ATP [cytoplasm] + gly-glu-L_e [extracellular] → H+ [cytoplasm] + ADP [cytoplasm] + Orthophosphate [cytoplasm] + gly-glu-L [cytoplasm]. Dipeptide transport via ABC system (gly-glu), encoded by COBRAProtein724 [BMD_1460] and COBRAProtein723 [BMD_1458] and COBRAProtein722 [BMD_1457].
- H2O [cytoplasm] + ATP [cytoplasm] + ala-L-glu-L_e [extracellular] → H+ [cytoplasm] + ADP [cytoplasm] + Orthophosphate [cytoplasm] + ala-L-glu-L [cytoplasm]. Dipeptide transport via ABC system (ala-glu), encoded by COBRAProtein724 [BMD_1460] and COBRAProtein723 [BMD_1458] and COBRAProtein722 [BMD_1457].
- H2O [cytoplasm] + ATP [cytoplasm] + Gly-Gln_e [extracellular] → H+ [cytoplasm] + ADP [cytoplasm] + Orthophosphate [cytoplasm] + Gly-Gln [cytoplasm]. Dipeptide transport via ABC system (gly-gln), encoded by COBRAProtein724 [BMD_1460] and COBRAProtein723 [BMD_1458] and COBRAProtein722 [BMD_1457].
- H2O [cytoplasm] + ATP [cytoplasm] + Ala-Gln_e [extracellular] → H+ [cytoplasm] + ADP [cytoplasm] + Orthophosphate [cytoplasm] + Ala-Gln [cytoplasm]. Dipeptide transport via ABC system (ala-gln), encoded by COBRAProtein724 [BMD_1460] and COBRAProtein723 [BMD_1458] and COBRAProtein722 [BMD_1457].
- H2O [cytoplasm] + ATP [cytoplasm] + Ala-His_e [extracellular] → H+ [cytoplasm] + ADP [cytoplasm] + Orthophosphate [cytoplasm] + Ala-His [cytoplasm]. Dipeptide transport via ABC system (ala-his), encoded by COBRAProtein724 [BMD_1460] and COBRAProtein723 [BMD_1458] and COBRAProtein722 [BMD_1457].
- H2O [cytoplasm] + ATP [cytoplasm] + L-alanylglycine_e [extracellular] → H+ [cytoplasm] + ADP [cytoplasm] + Orthophosphate [cytoplasm] + L-alanylglycine [cytoplasm]. Dipeptide transport via ABC system (ala-gly), encoded by COBRAProtein724 [BMD_1460] and COBRAProtein723 [BMD_1458] and COBRAProtein722 [BMD_1457].
- H2O [cytoplasm] + ATP [cytoplasm] + Gly-Phe_e [extracellular] → H+ [cytoplasm] + ADP [cytoplasm] + Orthophosphate [cytoplasm] + Gly-Phe [cytoplasm]. Gly-Phe ABC transporters, encoded by COBRAProtein724 [BMD_1460] and COBRAProtein723 [BMD_1458] and COBRAProtein722 [BMD_1457].
- H2O [cytoplasm] + ATP [cytoplasm] + Gly-Leu_e [extracellular] → H+ [cytoplasm] + ADP [cytoplasm] + Orthophosphate [cytoplasm] + Gly-Leu [cytoplasm]. Gly-Leu ABC transporters, encoded by COBRAProtein724 [BMD_1460] and COBRAProtein723 [BMD_1458] and COBRAProtein722 [BMD_1457].
- H2O [cytoplasm] + ATP [cytoplasm] + Maltose_e [extracellular] → H+ [cytoplasm] + ADP [cytoplasm] + Orthophosphate [cytoplasm] + Maltose [cytoplasm]. Maltose-ABC transport, encoded by COBRAProtein728 [BMD_0563] or COBRAProtein729 [BMD_1428] or COBRAProtein730 [BMD_2367].
- H2O [cytoplasm] + ATP [cytoplasm] + D-Glucose_e [extracellular] → H+ [cytoplasm] + ADP [cytoplasm] + Orthophosphate [cytoplasm] + D-Glucose [cytoplasm]. D-Glucose-ABC transport, encoded by COBRAProtein733 [BMD_0932] and COBRAProtein732 [BMD_0931] and COBRAProtein731 [BMD_0930].
- H2O [cytoplasm] + ATP [cytoplasm] + L-Arabinose_e [extracellular] → H+ [cytoplasm] + ADP [cytoplasm] + Orthophosphate [cytoplasm] + L-Arabinose [cytoplasm]. L-Arabinose-ABC transport, encoded by COBRAProtein733 [BMD_0932] and COBRAProtein732 [BMD_0931] and COBRAProtein731 [BMD_0930].
- H2O [cytoplasm] + ATP [cytoplasm] + Lactose_e [extracellular] → H+ [cytoplasm] + ADP [cytoplasm] + Orthophosphate [cytoplasm] + Lactose [cytoplasm]. Lactose-ABC transport, encoded by COBRAProtein733 [BMD_0932] and COBRAProtein732 [BMD_0931] and COBRAProtein731 [BMD_0930].
- H2O [cytoplasm] + ATP [cytoplasm] + Glycinebetaine [extracellular] → H+ [cytoplasm] + ADP [cytoplasm] + Orthophosphate [cytoplasm] + Glycinebetaine [cytoplasm]. Glycine betaine-ABC transport, encoded by (COBRAProtein749 [BMD_0860] or COBRAProtein751 [BMD_1523]) and (COBRAProtein748 [BMD_0859] or COBRAProtein752 [BMD_1524]) and (COBRAProtein750 [BMD_0861] or COBRAProtein753 [BMD_1525]).
- H2O [cytoplasm] + ATP [cytoplasm] + L-Proline_e [extracellular] → H+ [cytoplasm] + ADP [cytoplasm] + Orthophosphate [cytoplasm] + L-Proline [cytoplasm]. L-Proline-ABC transport, encoded by (COBRAProtein749 [BMD_0860] or COBRAProtein751 [BMD_1523]) and (COBRAProtein748 [BMD_0859] or COBRAProtein752 [BMD_1524]) and (COBRAProtein750 [BMD_0861] or COBRAProtein753 [BMD_1525]).
- H2O [cytoplasm] + ATP [cytoplasm] + Choline [extracellular] → H+ [cytoplasm] + ADP [cytoplasm] + Orthophosphate [cytoplasm] + Choline [cytoplasm]. Choline-ABC transport, encoded by COBRAProtein754 [BMD_3914] and COBRAProtein755 [BMD_3915].
- H2O [cytoplasm] + ATP [cytoplasm] + D-Methionine_e [extracellular] → H+ [cytoplasm] + ADP [cytoplasm] + Orthophosphate [cytoplasm] + D-Methionine [cytoplasm]. D-Methionine-ABC transport, encoded by (COBRAProtein765 [BMD_4984] or COBRAProtein760 [BMD_1585] or COBRAProtein757 [BMD_1579]) and (COBRAProtein764 [BMD_4983] or COBRAProtein761 [BMD_1586] or COBRAProtein758 [BMD_1580]) and (COBRAProtein763 [BMD_4982] or COBRAProtein762 [BMD_1588] or COBRAProtein759 [BMD_1584] or COBRAProtein756 [BMD_1578]).
- H2O [cytoplasm] + ATP [cytoplasm] + Methanesulfonicacid_e [extracellular] → H+ [cytoplasm] + ADP [cytoplasm] + Orthophosphate [cytoplasm] + Methanesulfonicacid [cytoplasm]. methanesulfonate transport via ABC system, encoded by COBRAProtein795 [BMD_4702] and COBRAProtein794 [BMD_4701] and COBRAProtein796 [BMD_4703].
- H2O [cytoplasm] + ATP [cytoplasm] + butanesulfonate_e [extracellular] → H+ [cytoplasm] + ADP [cytoplasm] + Orthophosphate [cytoplasm] + butanesulfonate [cytoplasm]. butanesulfonate transport via ABC system, encoded by COBRAProtein795 [BMD_4702] and COBRAProtein794 [BMD_4701] and COBRAProtein796 [BMD_4703].
- H2O [cytoplasm] + ATP [cytoplasm] + hexanesulfonate_e [extracellular] → H+ [cytoplasm] + ADP [cytoplasm] + Orthophosphate [cytoplasm] + hexanesulfonate [cytoplasm]. hexanesulfonate transport via ABC system, encoded by COBRAProtein795 [BMD_4702] and COBRAProtein794 [BMD_4701] and COBRAProtein796 [BMD_4703].
- H2O [cytoplasm] + ATP [cytoplasm] + ethanesulfonate_e [extracellular] → H+ [cytoplasm] + ADP [cytoplasm] + Orthophosphate [cytoplasm] + ethanesulfonate [cytoplasm]. ethanesulfonate transport via ABC system, encoded by COBRAProtein795 [BMD_4702] and COBRAProtein794 [BMD_4701] and COBRAProtein796 [BMD_4703].
- H2O [cytoplasm] + ATP [cytoplasm] + Sulfoacetate_e [extracellular] → H+ [cytoplasm] + ADP [cytoplasm] + Orthophosphate [cytoplasm] + Sulfoacetate [cytoplasm]. sulfoacetate transport via ABC system, encoded by COBRAProtein795 [BMD_4702] and COBRAProtein794 [BMD_4701] and COBRAProtein796 [BMD_4703].
- H2O [cytoplasm] + ATP [cytoplasm] + Spermidine_e [extracellular] → H+ [cytoplasm] + ADP [cytoplasm] + Orthophosphate [cytoplasm] + Spermidine [cytoplasm]. Spermidine-ABC transport, encoded by COBRAProtein797 [BMD_0204] and COBRAProtein798 [BMD_0205] and COBRAProtein799 [BMD_0206] and COBRAProtein800 [BMD_0207].
- H2O [cytoplasm] + ATP [cytoplasm] + Putrescine_e [extracellular] → H+ [cytoplasm] + ADP [cytoplasm] + Orthophosphate [cytoplasm] + Putrescine [cytoplasm]. Putrescine-ABC transport, encoded by COBRAProtein797 [BMD_0204] and COBRAProtein798 [BMD_0205] and COBRAProtein799 [BMD_0206] and COBRAProtein800 [BMD_0207].
- H2O [cytoplasm] + ATP [cytoplasm] + Co2+_e [extracellular] → H+ [cytoplasm] + ADP [cytoplasm] + Orthophosphate [cytoplasm] + Co2+ [cytoplasm]. Cobalt -ABC transport, encoded by COBRAProtein806 [BMD_0162] and COBRAProtein807 [BMD_0163] and COBRAProtein808 [BMD_0164].
- Co2+_e [extracellular] ⇌ Co2+ [cytoplasm]. cobalt transport in/out via permease (no H+), encoded by COBRAProtein825 [BMD_3490] or COBRAProtein824 [BMD_1152] or COBRAProtein826 [BMD_3601] or COBRAProtein823 [BMD_0339].
- CO2_e [extracellular] ⇌ CO2 [cytoplasm]. CO2 transport via diffusion, no gene assigned.
- H2O [cytoplasm] ⇌ H2O_e [extracellular]. H2O transport via diffusion, no gene assigned.
- O2_e [extracellular] ⇌ O2 [cytoplasm]. O2 transport via diffusion, no gene assigned.
- Ammonia [extracellular] ⇌ Ammonia [cytoplasm]. Ammonia transport via diffusion, encoded by COBRAProtein818 [BMD_2615] or COBRAProtein819 [BMD_2944].
- Magnesium_e [extracellular] ⇌ Magnesium [cytoplasm]. magnesium transport in/out via permease (no H+), encoded by COBRAProtein825 [BMD_3490] or COBRAProtein824 [BMD_1152] or COBRAProtein826 [BMD_3601] or COBRAProtein823 [BMD_0339].
- Fe2+_e [extracellular] ⇌ Fe2+ [cytoplasm]. FE2+ transport, encoded by COBRAProtein828 [BMD_3536] or COBRAProtein829 [BMD_3537] or COBRAProtein827 [BMD_0896].
- 4 H+ + O2 + 4 Fe2+ → 2 H2O + 4 Fe3+ in the cytoplasm. ferritin (EC 1.16.3.1), encoded by COBRAProtein613 [BMD_1538] or COBRAProtein614 [BMD_4554].
- arsenite [extracellular] ⇌ arsenite [cytoplasm]. transport arsenite, encoded by COBRAProtein843 [BMD_1906] or COBRAProtein842 [BMD_1871] or COBRAProtein841 [BMD_1071].
- H2O [cytoplasm] + ATP [cytoplasm] + Melibiose_e [extracellular] → H+ [cytoplasm] + ADP [cytoplasm] + Orthophosphate [cytoplasm] + Melibiose [cytoplasm]. melibiose transport in via symport, encoded by (COBRAProtein860 [BMD_1425] and COBRAProtein861 [BMD_1426] and COBRAProtein862 [BMD_1427]) or (COBRAProtein863 [BMD_2369] and COBRAProtein864 [BMD_2370] and COBRAProtein865 [BMD_2371]) or (COBRAProtein866 [BMD_2738] and COBRAProtein867 [BMD_2739] and COBRAProtein868 [BMD_2740]) or (COBRAProtein869 [BMD_2829] and COBRAProtein870 [BMD_2830] and COBRAProtein871 [BMD_2831]) or COBRAProtein859 [BMD_0606].
- H2O [cytoplasm] + ATP [cytoplasm] + Raffinose [extracellular] → H+ [cytoplasm] + ADP [cytoplasm] + Orthophosphate [cytoplasm] + Raffinose [cytoplasm]. Raffinose- ABC transport, encoded by (COBRAProtein860 [BMD_1425] and COBRAProtein861 [BMD_1426] and COBRAProtein862 [BMD_1427]) or (COBRAProtein863 [BMD_2369] and COBRAProtein864 [BMD_2370] and COBRAProtein865 [BMD_2371]) or (COBRAProtein866 [BMD_2738] and COBRAProtein867 [BMD_2739] and COBRAProtein868 [BMD_2740]) or (COBRAProtein869 [BMD_2829] and COBRAProtein870 [BMD_2830] and COBRAProtein871 [BMD_2831]) or COBRAProtein859 [BMD_0606].
- Thiamine_e [extracellular] → Thiamine [cytoplasm]. thiamine transporter ThiT, encoded by COBRAProtein996 [BMD_2523].
- 2 H2O2 → 2 H2O + O2 in the cytoplasm. catalase (EC 1.11.1.6), encoded by COBRAProtein998 [BMD_5226] or COBRAProtein997 [BMD_3040].
- NADH + H+ + H2O2 → NAD+ + 2 H2O in the cytoplasm. diphosphopyridine nucleotide oxidase (EC 1.11.1.1), no gene assigned.
- H2O + ATP → H+ + ADP + Orthophosphate in the cytoplasm. ATP maintenance, no gene assigned.
- H2O + 5-Hydroxy-N-formyl-L-kynurenine → Formate + 5-Hydroxykynurenine in the cytoplasm. arylformamidase (EC 3.5.1.9), encoded by COBRAProtein1030 [BMD_3569].
- 2-Carboxy-2,5-dihydro-5-oxofuran-2-acetate ⇌ CO2 + 5-oxo-4,5-dihydro-2-furylacetate in the cytoplasm. 4-carboxymuconolactone decarboxylase (EC 4.1.1.44), encoded by COBRAProtein1032 [BMD_3584] or COBRAProtein1033 [BMD_3639] or COBRAProtein1034 [BMD_5007].
- NAD+ + (R)-Malate → Pyruvate + NADH + H+ + CO2 in the cytoplasm. D-malate dehydrogenase (decarboxylating) (EC 1.1.1.83), encoded by COBRAProtein210 [BMD_1915].
- O2 + Catechol → 2-Hydroxymuconatesemialdehyde in the cytoplasm. catechol 2,3-dioxygenase (EC 1.13.11.2), encoded by COBRAProtein1045 [BMD_3962].
- NAD+ + H2O + 2-Hydroxymuconatesemialdehyde → NADH + H+ + 2-Hydroxymuconate in the cytoplasm. 2-hydroxymuconate semialdehyde:NAD+ 6-oxidoreductase (EC 1.2.1.85), encoded by COBRAProtein25 [BMD_3575].
- 2-Hydroxymuconate → gamma-Oxalocrotonate in the cytoplasm. 2-hydroxymuconate tautomerase (EC 5.3.2.6), encoded by COBRAProtein1037 [BMD_3570].
- O2 + 4-Methylcatechol → 2-Hydroxy-5-methyl-cis,cis-muconicsemialdehyde in the cytoplasm. catechol 2,3-dioxygenase (EC 1.13.11.2), encoded by COBRAProtein1045 [BMD_3962].
- NAD+ + H2O + 2-Hydroxy-5-methyl-cis,cis-muconicsemialdehyde → NADH + H+ + 2-Hydroxy-5-methyl-cis,cis-muconate in the cytoplasm. 2-hydroxy-5-methyl-cis,cis-muconic semialdehyde:NAD+ 6-oxidoreductase (EC 1.2.1.85), encoded by COBRAProtein25 [BMD_3575].
- 2-Hydroxy-5-methyl-cis,cis-muconate → 2-Oxo-5-methyl-cis-muconate in the cytoplasm. 2-hydroxymuconate tautomerase (EC 5.3.2.6), encoded by COBRAProtein1037 [BMD_3570].
- 2-Oxo-5-methyl-cis-muconate → CO2 + 2-Hydroxy-cis-hex-2,4-dienoate in the cytoplasm. 2-oxo-3-hexenedioate decarboxylase (EC 4.1.1.77), encoded by COBRAProtein1035 [BMD_3571].
- O2 + 3-Vinylcatechol → 2-Hydroxy-6-oxoocta-2,4,7-trienoate in the cytoplasm. catechol 2,3-dioxygenase (EC 1.13.11.2), encoded by COBRAProtein1045 [BMD_3962].
- O2 + 4-Chlorocatechol → 5-Chloro-2-hydroxymuconicsemialdehyde in the cytoplasm. catechol 2,3-dioxygenase (EC 1.13.11.2), encoded by COBRAProtein1045 [BMD_3962].
- NAD+ + H2O + 5-Oxopentanoate ⇌ NADH + H+ + Glutarate in the cytoplasm. glutarate-semialdehyde dehydrogenase (EC 1.2.1.20), encoded by COBRAProtein17 [BMD_1435] or COBRAProtein18 [BMD_4061].
- NAD+ + CoA + 2-Oxoadipate → NADH + H+ + CO2 + Glutaryl-CoA in the cytoplasm. oxoglutarate dehydrogenase (succinyl-transferring) (EC 1.2.4.2), encoded by COBRAProtein272 [BMD_2926].
- ATP + di-trans,poly-cis-Undecaprenol → ADP + di-trans,poly-cis-Undecaprenylphosphate in the cytoplasm. undecaprenol kinase (EC 2.7.1.66), encoded by COBRAProtein1066 [BMD_4536].
- H2O + 1-Acyl-sn-glycero-3-phosphocholine → sn-glycero-3-Phosphocholine + Fattyacid in the cytoplasm. lysophospholipase (EC 3.1.1.5), encoded by COBRAProtein422 [BMD_4843].
- H2O + sn-glycero-3-Phosphocholine → H+ + sn-Glycerol3-phosphate + Choline in the cytoplasm. glycerophosphoryl diester phosphodiesterase (glpQ) (EC 3.1.4.46), encoded by COBRAProtein510 [BMD_4432] or COBRAProtein509 [BMD_3995] or COBRAProtein508 [BMD_2657] or COBRAProtein507 [BMD_0466].
- FAD + sn-Glycerol3-phosphate → FADH2 + Dihydroxyacetonephosphate in the cytoplasm. glycerol-3-phosphate dehydrogenase (EC 1.1.5.3), encoded by COBRAProtein423 [BMD_0535].
- H2O + 2-Acyl-sn-glycero-3-phosphocholine → sn-glycero-3-Phosphocholine + Fattyacid in the cytoplasm. lysophospholipase (EC 3.1.1.5), encoded by COBRAProtein422 [BMD_4843].
- H2O + 2-Acyl-sn-glycero-3-phosphoethanolamine → sn-Glycero-3-phosphoethanolamine + Fattyacid in the cytoplasm. lysophospholipase (EC 3.1.1.5), encoded by COBRAProtein422 [BMD_4843].
- H2O + sn-Glycero-3-phosphoethanolamine → H+ + sn-Glycerol3-phosphate + Ethanolamine in the cytoplasm. glycerophosphoryl diester phosphodiesterase (glpQ) (EC 3.1.4.46), encoded by COBRAProtein510 [BMD_4432] or COBRAProtein509 [BMD_3995] or COBRAProtein508 [BMD_2657] or COBRAProtein507 [BMD_0466].
- H2O + 1-Acyl-sn-glycero-3-phosphoethanolamine → sn-Glycero-3-phosphoethanolamine + Fattyacid in the cytoplasm. lysophospholipase (EC 3.1.1.5), encoded by COBRAProtein422 [BMD_4843].
- H2O + NicotinamideD-ribonucleotide → Ammonia + NicotinateD-ribonucleotide in the cytoplasm. nicotinamide-nucleotide amidase (EC 3.5.1.42), encoded by COBRAProtein1070 [BMD_4107].
- H2O + Benzamide ⇌ Ammonia + benzoate in the cytoplasm. phosphoribosyl 1,2-cyclic phosphate phosphodiesterase (EC 3.1.4.55), encoded by COBRAProtein1071 [BMD_1044].
- 2-(1,2-Epoxy-1,2-dihydrophenyl)acetyl-CoA ⇌ 2-Oxepin-2(3H)-ylideneacetyl-CoA in the cytoplasm. 2-(1,2-epoxy-1,2-dihydrophenyl)acetyl-CoA isomerase (EC 5.3.3.18), encoded by COBRAProtein1079 [BMD_2326].
- 2-[(2R,5Z)-2-Carboxy-4-methylthiazol-5(2H)-ylidene]ethylphosphate ⇌ 2-(2-Carboxy-4-methylthiazol-5-yl)ethylphosphate in the cytoplasm. thiazole tautomerase (EC 5.3.99.10), encoded by COBRAProtein1080 [BMD_0551].
- ATP + (R)-Lipoate + Apoprotein → AMP + Diphosphate + ProteinN6-(lipoyl)lysine in the cytoplasm. lipoate---protein ligase (EC 6.3.1.20), encoded by COBRAProtein1082 [BMD_0611] or COBRAProtein1083 [BMD_4467].
- (3R)-3-Hydroxybutanoyl-[acyl-carrierprotein] ⇌ H2O + But-2-enoyl-[acyl-carrierprotein] in the cytoplasm. (3R)-3-Hydroxybutanoyl-[acyl-carrier-protein] hydro-lyase|3-hydroxyacyl-[acyl-carrier-protein] dehydratase (n-C6:0)|3hydroxyacyl-acp dehydratase (c6:0) (EC 4.2.1.59), encoded by COBRAProtein576 [BMD_5123].
- NADH + H+ + But-2-enoyl-[acyl-carrierprotein] → NAD+ + Butyryl-[acp] in the cytoplasm. aldehyde reductase (EC 1.3.1.9), encoded by COBRAProtein577 [BMD_3353].
- H+ + NADPH + But-2-enoyl-[acyl-carrierprotein] → NADP+ + Butyryl-[acp] in the cytoplasm. Hexadecanoyl-[acyl-carrier protein:malonyl-CoA|C-acyltransferase(decarboxylating, oxoacyl- and enoyl-reducing and|thioester-hydrolysing) (EC 1.3.1.10), encoded by COBRAProtein577 [BMD_3353].
- (R)-3-Hydroxyhexanoyl-[acp] ⇌ H2O + trans-Hex-2-enoyl-[acp] in the cytoplasm. (3R)-3-Hydroxybutanoyl-[acyl-carrier-protein] hydro-lyase|3-hydroxyacyl-[acyl-carrier-protein] dehydratase (n-C10:0)|(3R)-3-Hydroxydecanoyl-[acyl-carrier protein] hydro-lyase|3hydroxyacyl-acp dehydratase (c10:0) (EC 4.2.1.59), encoded by COBRAProtein576 [BMD_5123].
- NADH + H+ + trans-Hex-2-enoyl-[acp] → NAD+ + Hexanoyl-[acp] in the cytoplasm. Decanoyl-[acyl-carrier protein]:malonyl-CoA|C-acyltransferase(decarboxylating, oxoacyl- and enoyl-reducing)|enoyl-[acyl-carrier-protein] reductase (NADH) (n-C10:0)|2enoyl-acp reductase (c10:0) (EC 1.3.1.9), encoded by COBRAProtein577 [BMD_3353].
- H+ + NADPH + trans-Hex-2-enoyl-[acp] → NADP+ + Hexanoyl-[acp] in the cytoplasm. UDP-N-acetyl-D-glucosamine 2-epimerase|UDP-N-acetyl-D-glucosamine 2-epimerase (Hydrolysis) (EC 1.3.1.10), encoded by COBRAProtein577 [BMD_3353].
- (R)-3-Hydroxydodecanoyl-[acp] ⇌ H2O + trans-Dodec-2-enoyl-[acp] in the cytoplasm. (3R)-3-Hydroxypalmitoyl-[acyl-carrier-protein] hydro-lyase|3-hydroxyacyl-[acyl-carrier-protein] dehydratase (n-C16:0)|3hydroxyacyl-acp dehydratase (c16:0) (EC 4.2.1.59), encoded by COBRAProtein576 [BMD_5123].
- H+ + NADPH + trans-Dodec-2-enoyl-[acp] → NADP+ + Dodecanoyl-[acyl-carrierprotein] in the cytoplasm. Decanoyl-[acyl-carrier protein]:malonyl-CoA|C-acyltransferase(decarboxylating, oxoacyl- and enoyl-reducing and|thioester-hydrolysing)|enoyl-[acyl-carrier-protein] reductase (NADPH) (n-C10:0) (EC 1.3.1.10), encoded by COBRAProtein577 [BMD_3353].
- NADH + H+ + trans-Dodec-2-enoyl-[acp] → NAD+ + Dodecanoyl-[acyl-carrierprotein] in the cytoplasm. Dodecanoyl-[acyl-carrier protein]:malonyl-CoA|C-acyltransferase(decarboxylating, oxoacyl- and enoyl-reducing)|enoyl-[acyl-carrier-protein] reductase (NADH) (n-C12:0)|2enoyl-acp reductase (c12:0) (EC 1.3.1.9), encoded by COBRAProtein577 [BMD_3353].
- (3R)-3-Hydroxypalmitoyl-[acyl-carrierprotein] ⇌ H2O + trans-Hexadec-2-enoyl-[acp] in the cytoplasm. (3R)-3-Hydroxybutanoyl-[acyl-carrier-protein] hydro-lyase|3-hydroxyacyl-[acyl-carrier-protein] dehydratase (n-C12:0)|3hydroxyacyl-acp dehydratase (c12:0) (EC 4.2.1.59), encoded by COBRAProtein576 [BMD_5123].
- NADH + H+ + trans-Hexadec-2-enoyl-[acp] → NAD+ + Hexadecanoyl-[acp] in the cytoplasm. (3R)-3-Hydroxybutanoyl-[acyl-carrier-protein] hydro-lyase|3hydroxyacyl-acp dehydratase (c4:0) (EC 1.3.1.9), encoded by COBRAProtein577 [BMD_3353].
- H+ + NADPH + trans-Hexadec-2-enoyl-[acp] → NADP+ + Hexadecanoyl-[acp] in the cytoplasm. Dodecanoyl-[acyl-carrier protein]: malonyl-CoA|C-acyltransferase(decarboxylating, oxoacyl- and enoyl-reducing and|thioester-hydrolysing)|enoyl-[acyl-carrier-protein] reductase (NADPH) (n-C12:0) (EC 1.3.1.10), encoded by COBRAProtein577 [BMD_3353].
- (3R)-3-Hydroxydecanoyl-[acyl-carrierprotein] ⇌ H2O + trans-Dec-2-enoyl-[acp] in the cytoplasm. (3R)-3-Hydroxybutanoyl-[acyl-carrier-protein] hydro-lyase|(3R)-3-Hydroxyoctanoyl-[acyl-carrier-protein] hydro-lyase|3-hydroxyacyl-[acyl-carrier-protein] dehydratase (n-C8:0)|3hydroxyacyl-acp dehydratase (c8:0) (EC 4.2.1.59), encoded by COBRAProtein576 [BMD_5123].
- NADH + H+ + trans-Dec-2-enoyl-[acp] → NAD+ + Decanoyl-[acp] in the cytoplasm. Hexadecanoyl-[acyl-carrier protein]:malonyl-CoA|C-acyltransferase(decarboxylating, oxoacyl- and enoyl-reducing)|2enoyl-acp reductase (c16:0) (EC 1.3.1.9), encoded by COBRAProtein577 [BMD_3353].
- H+ + NADPH + trans-Dec-2-enoyl-[acp] → NADP+ + Decanoyl-[acp] in the cytoplasm. Hexanoyl-[acyl-carrier protein]:oxoacyl- and enoyl-reducing and|thioester-hydrolysing)|enoyl-[acyl-carrier-protein] reductase (NADPH) (n-C6:0) (EC 1.3.1.10), encoded by COBRAProtein577 [BMD_3353].
- (3R)-3-Hydroxyoctanoyl-[acyl-carrierprotein] ⇌ H2O + trans-Oct-2-enoyl-[acp] in the cytoplasm. (3R)-3-Hydroxypalmitoyl-[acyl-carrier-protein] hydro-lyase|3-hydroxyacyl-[acyl-carrier-protein] dehydratase (n-C14:0) (EC 4.2.1.59), encoded by COBRAProtein576 [BMD_5123].
- H+ + NADPH + trans-Oct-2-enoyl-[acp] → NADP+ + octanoyl-[acyl-carrierprotein] in the cytoplasm. Butyryl-[acyl-carrier protein]:malonyl-CoA|C-acyltransferase(decarboxylating, oxoacyl- and enoyl-reducing and|thioester-hydrolysing)|enoyl-[acyl-carrier-protein] reductase (NADPH) (n-C4:0) (EC 1.3.1.10), encoded by COBRAProtein577 [BMD_3353].
- (3R)-3-Hydroxytetradecanoyl-[acyl-carrierprotein] ⇌ H2O + trans-Tetradec-2-enoyl-[acp] in the cytoplasm. (3R)-3-Hydroxypalmitoyl-[acyl-carrier-protein]:NADP+ oxidoreductase|3-oxoacyl-[acyl-carrier-protein] reductase (n-C16:0)|3oxoacyl-acp reductase (c16:0) (EC 4.2.1.59), encoded by COBRAProtein576 [BMD_5123].
- NADH + H+ + trans-Tetradec-2-enoyl-[acp] → NAD+ + Tetradecanoyl-[acp] in the cytoplasm. aldehyde reductase (EC 1.3.1.9), encoded by COBRAProtein577 [BMD_3353].
- H+ + NADPH + trans-Tetradec-2-enoyl-[acp] → NADP+ + Tetradecanoyl-[acp] in the cytoplasm. Octanoyl-[acyl-carrier protein]:malonyl-CoA|C-acyltransferase(decarboxylating, oxoacyl- and enoyl-reducing and|thioester-hydrolysing)|enoyl-[acyl-carrier-protein] reductase (NADPH) (n-C8:0) (EC 1.3.1.10), encoded by COBRAProtein577 [BMD_3353].
- dTDP-glucose → L-Alanine + H2O in the cytoplasm. dTDPglucose 4,6-hydro-lyase|dTDPglucose 4,6-dehydratase|dTDP-glucose 4,6-dehydratase|dtdp-glucose 4,6-dehydratase (EC 4.2.1.46), encoded by COBRAProtein19 [BMD_2413].
- H+ + ATP + CoA + Hexadecanoicacid → AMP + Diphosphate + palmitoyl-CoA(n-C16:0CoA) in the cytoplasm. glycolaldehyde:NAD+ oxidoreductase|Glycolaldehyde dehydrogenase|glycolaldehyde:NAD+ oxidoreductase|GCALDDr|Glycolaldehydedehydrogenase|glycolaldehyde dehydrogenase (EC 6.2.1.3), encoded by COBRAProtein1104 [BMD_0612] or COBRAProtein1106 [BMD_4716] or COBRAProtein1108 [BMD_4910] or COBRAProtein1105 [BMD_2317] or COBRAProtein1107 [BMD_4720].
- H+ + ATP + CoA + fa1 → AMP + Diphosphate + fa1coa in the cytoplasm. FACOAL150(anteiso)|fatty-acid--CoA ligase (anteiso-C15:0) (EC 6.2.1.3), encoded by COBRAProtein1104 [BMD_0612] or COBRAProtein1105 [BMD_2317] or COBRAProtein1107 [BMD_4720].
- H+ + ATP + CoA + fa4 → AMP + Diphosphate + fa4coa in the cytoplasm. FACOAL150(ISO)|fatty-acid--CoA ligase (Iso-C15:0) (EC 6.2.1.3), encoded by COBRAProtein1104 [BMD_0612] or COBRAProtein1105 [BMD_2317] or COBRAProtein1107 [BMD_4720].
- H+ + ATP + CoA + fa3 → AMP + Diphosphate + fa3coa in the cytoplasm. FACOAL160(ISO)|fatty-acid--CoA ligase (Iso-C16:0) (EC 6.2.1.3), encoded by COBRAProtein1104 [BMD_0612] or COBRAProtein1105 [BMD_2317] or COBRAProtein1107 [BMD_4720].
- H+ + ATP + CoA + fa6 → AMP + Diphosphate + fa6coa in the cytoplasm. FACOAL170(anteiso)|fatty-acid--CoA ligase (anteiso-C17:0) (EC 6.2.1.3), encoded by COBRAProtein1104 [BMD_0612] or COBRAProtein1105 [BMD_2317] or COBRAProtein1107 [BMD_4720].
- H+ + ATP + CoA + fa12 → AMP + Diphosphate + fa12coa in the cytoplasm. FACOAL170(ISO)|fatty-acid--CoA ligase (Iso-C17:0) (EC 6.2.1.3), encoded by COBRAProtein1104 [BMD_0612] or COBRAProtein1105 [BMD_2317] or COBRAProtein1107 [BMD_4720].
- H+ + ATP + CoA + fa11 → AMP + Diphosphate + fa11coa in the cytoplasm. GGTT|geranylgeranyltranstransferase (EC 6.2.1.3), encoded by COBRAProtein1104 [BMD_0612] or COBRAProtein1105 [BMD_2317] or COBRAProtein1107 [BMD_4720].
- O2 + 2 2-Methylbutanoyl-CoA → 2 H2O + 2 FAD in the cytoplasm. (S)-2-methylbutanoyl-CoA:oxygen 2,3-oxidoreductase|acyl-CoA dehydrogenase (2-methylbutnoyl-CoA), no gene assigned.
- BGAL → D-Galactose in the cytoplasm. galactose mutarotase (EC 5.1.3.3), encoded by COBRAProtein1077 [BMD_1850].
- H+ [cytoplasm] + Starch(n) [cytoplasm] → H+_e [extracellular] + Starch_e [extracellular]. TrSTAR, encoded by (COBRAProtein860 [BMD_1425] and COBRAProtein861 [BMD_1426] and COBRAProtein862 [BMD_1427]) or (COBRAProtein863 [BMD_2369] and COBRAProtein864 [BMD_2370] and COBRAProtein865 [BMD_2371]) or (COBRAProtein866 [BMD_2738] and COBRAProtein867 [BMD_2739] and COBRAProtein868 [BMD_2740]) or (COBRAProtein869 [BMD_2829] and COBRAProtein870 [BMD_2830] and COBRAProtein871 [BMD_2831]) or COBRAProtein859 [BMD_0606].
- D-xylulose ⇌ D-Xylose in the cytoplasm. xylose isomerase (EC 5.3.1.5), encoded by COBRAProtein318 [BMD_1858].
- H+ + NADPH + D-Xylose ⇌ NADP+ + Xylitol in the cytoplasm. aldehyde reductase (Xylitol) (EC 1.1.1.21), no gene assigned.
- NAD+ + Xylitol ⇌ NADH + H+ + D-xylulose in the cytoplasm. Sorbitol dehydrogenase (EC 1.1.1.14), encoded by COBRAProtein325 [BMD_3588].
Boundary reactions, extracellular, both ways: D-Glucose_e; Calcium_e; H2O_e; O2_e; Ammonia; Potassium_e; Magnesium_e; Fe2+_e; H+_e; Orthophosphate_e; Shikimate3-phosphate_e.
Boundary reactions, extracellular, leaves the system: CO2_e; Riboflavin_e; (R)-3-Hydroxybutanoate_e; Urea.